Pathway: 2-Oxocarboxylic acid metabolism - Dactylosporangium fulvum
KEGG pathway dfu01210
Organism: Dactylosporangium fulvum (Prokaryotes > Bacteria > Actinomycetota > Dactylosporangium)
Projected from a reference pathway through KEGG orthologs, so not all of it need apply to this organism.
Class: Pathway map

[Valine/isoleucine biosynthesis, pyruvate => valine / 2-oxobutanoate => isoleucine (module M00019, complete in this genome)]
Step 1: Pyruvate => (S)-2-Acetolactate. (S)-2-Acetolactate + CO2 <=> 2 Pyruvate (R00226, EC 2.2.1.6). Catalysed by acetolactate synthase I/II/III large subunit: Dfulv_07315; acetolactate synthase I/III small subunit: ilvN (Dfulv_07320).
Step 2: (S)-2-Acetolactate <=> 3-Hydroxy-3-methyl-2-oxobutanoic acid (R05071, EC 1.1.1.86). Catalysed by ketol-acid reductoisomerase: ilvC (Dfulv_07325).
Step 3: 3-Hydroxy-3-methyl-2-oxobutanoic acid => (R)-2,3-Dihydroxy-3-methylbutanoate. (R)-2,3-Dihydroxy-3-methylbutanoate + NADP+ <=> 3-Hydroxy-3-methyl-2-oxobutanoic acid + NADPH + H+ (R04440, EC 1.1.1.86). Catalysed by ketol-acid reductoisomerase: ilvC.
* Alternative to steps 2-3: (S)-2-Acetolactate => (R)-2,3-Dihydroxy-3-methylbutanoate. (R)-2,3-Dihydroxy-3-methylbutanoate + NADP+ <=> (S)-2-Acetolactate + NADPH + H+ (R04439, EC 1.1.1.86). Catalysed by ketol-acid reductoisomerase: ilvC.
Step 4: (R)-2,3-Dihydroxy-3-methylbutanoate => 3-Methyl-2-oxobutanoic acid. (R)-2,3-Dihydroxy-3-methylbutanoate <=> 3-Methyl-2-oxobutanoic acid + H2O (R04441, EC 4.2.1.9). Catalysed by dihydroxy-acid dehydratase: ilvD (Dfulv_07310).
Step 5: 3-Methyl-2-oxobutanoic acid <=> L-Valine. L-Valine + 2-Oxoglutarate <=> 3-Methyl-2-oxobutanoic acid + L-Glutamate (R01214, EC 2.6.1.42). Catalysed by branched-chain amino acid aminotransferase: Dfulv_07345, Dfulv_45495.
Step 6: New starting compound: 2-Oxobutanoate => (S)-2-Aceto-2-hydroxybutanoate. Pyruvate + 2-Oxobutanoate <=> (S)-2-Aceto-2-hydroxybutanoate + CO2 (R08648, EC 2.2.1.6). Catalysed by acetolactate synthase I/II/III large subunit: Dfulv_07315; acetolactate synthase I/III small subunit: ilvN.
Step 7: (S)-2-Aceto-2-hydroxybutanoate <=> (R)-3-Hydroxy-3-methyl-2-oxopentanoate (R05069, EC 1.1.1.86). Catalysed by ketol-acid reductoisomerase: ilvC.
Step 8: (R)-3-Hydroxy-3-methyl-2-oxopentanoate => (R)-2,3-Dihydroxy-3-methylpentanoate. (R)-2,3-Dihydroxy-3-methylpentanoate + NADP+ <=> (R)-3-Hydroxy-3-methyl-2-oxopentanoate + NADPH + H+ (R05068, EC 1.1.1.86). Catalysed by ketol-acid reductoisomerase: ilvC.
Step 9: (R)-2,3-Dihydroxy-3-methylpentanoate => (S)-3-Methyl-2-oxopentanoic acid. (R)-2,3-Dihydroxy-3-methylpentanoate <=> (S)-3-Methyl-2-oxopentanoic acid + H2O (R05070, EC 4.2.1.9). Catalysed by dihydroxy-acid dehydratase: ilvD.
Step 10: (S)-3-Methyl-2-oxopentanoic acid <=> L-Isoleucine. L-Isoleucine + 2-Oxoglutarate <=> (S)-3-Methyl-2-oxopentanoic acid + L-Glutamate (R02199, EC 2.6.1.42). Catalysed by branched-chain amino acid aminotransferase: Dfulv_07345, Dfulv_45495.

[Citrate cycle, first carbon oxidation, oxaloacetate => 2-oxoglutarate (module M00010, complete in this genome)]
Step 1: Oxaloacetate + Acetyl-CoA => Citrate. Citrate + CoA <=> Acetyl-CoA + H2O + Oxaloacetate (R00351, EC 2.3.3.1, 2.3.3.3). Catalysed by citrate synthase: Dfulv_10820, Dfulv_40560, Dfulv_45635; citrate (Re)-synthase: Dfulv_40565.
Step 2: Citrate => Isocitrate. Citrate <=> cis-Aconitate + H2O (R01325, EC 4.2.1.3). Catalysed by aconitate hydratase A / 2-methylisocitrate dehydratase: Dfulv_09800. Then: Isocitrate <=> cis-Aconitate + H2O (R01900, EC 4.2.1.3). Catalysed by aconitate hydratase A / 2-methylisocitrate dehydratase: Dfulv_09800. Alternatively: Citrate <=> Isocitrate (R01324, EC 4.2.1.3). Catalysed by aconitate hydratase A / 2-methylisocitrate dehydratase: Dfulv_09800.
Step 3: Isocitrate => 2-Oxoglutarate. Isocitrate + NADP+ <=> Oxalosuccinate + NADPH + H+ (R01899, EC 1.1.1.42). Catalysed by isocitrate dehydrogenase: Dfulv_43865. Then: Oxalosuccinate <=> 2-Oxoglutarate + CO2 (R00268, EC 1.1.1.42). Catalysed by isocitrate dehydrogenase: Dfulv_43865. Alternatively: Isocitrate + NADP+ <=> 2-Oxoglutarate + CO2 + NADPH + H+ (R00267, EC 1.1.1.42). Catalysed by isocitrate dehydrogenase: Dfulv_43865.

[Ornithine biosynthesis, glutamate => ornithine (module M00028, complete in this genome)]
Step 1: L-Glutamate => N-Acetyl-L-glutamate. Acetyl-CoA + L-Glutamate <=> CoA + N-Acetyl-L-glutamate (R00259, EC 2.3.1.1). Catalysed by amino-acid N-acetyltransferase: Dfulv_43740; glutamate N-acetyltransferase / amino-acid N-acetyltransferase: argJ (Dfulv_36730).
Step 2: N-Acetyl-L-glutamate => N-Acetyl-L-glutamate 5-phosphate. ATP + N-Acetyl-L-glutamate <=> ADP + N-Acetyl-L-glutamate 5-phosphate (R02649, EC 2.7.2.8). Catalysed by acetylglutamate kinase: argB (Dfulv_36725).
Step 3: N-Acetyl-L-glutamate 5-phosphate => N-Acetyl-L-glutamate 5-semialdehyde. N-Acetyl-L-glutamate 5-semialdehyde + Orthophosphate + NADP+ <=> N-Acetyl-L-glutamate 5-phosphate + NADPH + H+ (R03443, EC 1.2.1.38). Catalysed by N-acetyl-gamma-glutamyl-phosphate reductase: argC (Dfulv_36735).
Step 4: N-Acetyl-L-glutamate 5-semialdehyde => N-Acetylornithine. N-Acetylornithine + 2-Oxoglutarate <=> N-Acetyl-L-glutamate 5-semialdehyde + L-Glutamate (R02283, EC 2.6.1.11). Catalysed by acetylornithine/N-succinyldiaminopimelate aminotransferase: Dfulv_36720.
Step 5: N-Acetylornithine => L-Ornithine. N-Acetylornithine + H2O <=> Acetate + L-Ornithine (R00669, EC 3.5.1.16). Catalysed by acetylornithine deacetylase: Dfulv_11640. Alternatively: N-Acetylornithine + L-Glutamate <=> L-Ornithine + N-Acetyl-L-glutamate (R02282, EC 2.3.1.35). Catalysed by glutamate N-acetyltransferase / amino-acid N-acetyltransferase: argJ.

[Leucine biosynthesis, 2-oxoisovalerate => 2-oxoisocaproate (module M00432, complete in this genome)]
Step 1: 3-Methyl-2-oxobutanoic acid + Acetyl-CoA => alpha-Isopropylmalate. alpha-Isopropylmalate + CoA <=> Acetyl-CoA + 3-Methyl-2-oxobutanoic acid + H2O (R01213, EC 2.3.3.13). Catalysed by 2-isopropylmalate synthase: cimA (Dfulv_07360), leuA (Dfulv_45765).
Step 2: alpha-Isopropylmalate => (2R,3S)-3-Isopropylmalate. alpha-Isopropylmalate <=> 2-Isopropylmaleate + H2O (R03968, EC 4.2.1.33). Catalysed by 3-isopropylmalate/(R)-2-methylmalate dehydratase large subunit: leuC (Dfulv_07495); 3-isopropylmalate/(R)-2-methylmalate dehydratase small subunit: leuD (Dfulv_07500). Then: (2R,3S)-3-Isopropylmalate <=> 2-Isopropylmaleate + H2O (R04001, EC 4.2.1.33). Catalysed by 3-isopropylmalate/(R)-2-methylmalate dehydratase large subunit: leuC; 3-isopropylmalate/(R)-2-methylmalate dehydratase small subunit: leuD.
Step 3: (2R,3S)-3-Isopropylmalate => 4-Methyl-2-oxopentanoate. (2R,3S)-3-Isopropylmalate + NAD+ <=> (2S)-2-Isopropyl-3-oxosuccinate + NADH + H+ (R04426, EC 1.1.1.85). Catalysed by 3-isopropylmalate dehydrogenase: Dfulv_07340. Then: 4-Methyl-2-oxopentanoate + CO2 <=> (2S)-2-Isopropyl-3-oxosuccinate (R01652). Non-enzymatic.

[Isoleucine biosynthesis, pyruvate => 2-oxobutanoate (module M00535, partly present)]
Step 1: Pyruvate => (R)-2-Methylmalate. Reaction R07399. No gene is listed for this step.
Step 2: (R)-2-Methylmalate => 2-Methylmaleate. (R)-2-Methylmalate <=> 2-Methylmaleate + H2O (R03896, EC 4.2.1.35). Catalysed by 3-isopropylmalate/(R)-2-methylmalate dehydratase large subunit: leuC; 3-isopropylmalate/(R)-2-methylmalate dehydratase small subunit: leuD.
Step 3: 2-Methylmaleate => D-erythro-3-Methylmalate. 2-Methylmaleate + H2O <=> D-erythro-3-Methylmalate (R03898, EC 4.2.1.35). Catalysed by 3-isopropylmalate/(R)-2-methylmalate dehydratase large subunit: leuC; 3-isopropylmalate/(R)-2-methylmalate dehydratase small subunit: leuD.
Step 4: D-erythro-3-Methylmalate => 2-Oxobutanoate. 2-Oxobutanoate + CO2 + NADH + H+ <=> D-erythro-3-Methylmalate + NAD+ (R00994, EC 1.1.1.85). Catalysed by 3-isopropylmalate dehydrogenase: Dfulv_07340.

[Further reactions]
* L-Aspartate => 4-Phospho-L-aspartate. ATP + L-Aspartate <=> ADP + 4-Phospho-L-aspartate (R00480, EC 2.7.2.4). Catalysed by aspartate kinase: Dfulv_45755.
* 4-Phospho-L-aspartate => L-Aspartate 4-semialdehyde. L-Aspartate 4-semialdehyde + Orthophosphate + NADP+ <=> 4-Phospho-L-aspartate + NADPH + H+ (R02291, EC 1.2.1.11). Catalysed by aspartate-semialdehyde dehydrogenase: Dfulv_39505, Dfulv_45750.
* 2-Oxoglutarate <=> L-Glutamate. L-Alanine + 2-Oxoglutarate <=> Pyruvate + L-Glutamate (R00258, EC 2.6.1.2). Catalysed by alanine-synthesizing transaminase: Dfulv_17635.
* Links 2-Oxoglutarate + L-Phenylalanine and L-Glutamate + Phenylpyruvate. L-Phenylalanine + 2-Oxoglutarate <=> Phenylpyruvate + L-Glutamate (R00694, EC 2.6.1.1). Catalysed by aspartate aminotransferase: Dfulv_32930, Dfulv_34685.
* Links 2-Oxoglutarate + L-Tyrosine and L-Glutamate + 3-(4-Hydroxyphenyl)pyruvate. L-Tyrosine + 2-Oxoglutarate <=> 3-(4-Hydroxyphenyl)pyruvate + L-Glutamate (R00734, EC 2.6.1.1). Catalysed by aspartate aminotransferase: Dfulv_32930, Dfulv_34685.
* 2-Oxoglutarate => Succinyl-CoA. 2 Reduced ferredoxin + Succinyl-CoA + CO2 + 2 H+ <=> 2 Oxidized ferredoxin + 2-Oxoglutarate + CoA (R01197, EC 1.2.7.11, 1.2.7.3). Catalysed by 2-oxoglutarate/2-oxoacid ferredoxin oxidoreductase subunit alpha: Dfulv_04385, Dfulv_25765; 2-oxoglutarate/2-oxoacid ferredoxin oxidoreductase subunit beta: Dfulv_04390, Dfulv_25760; 2-oxoglutarate ferredoxin oxidoreductase subunit delta: Dfulv_25750.
* 2-Oxoglutarate => Succinyl-CoA. 2-Oxoglutarate + CoA + NAD+ <=> Succinyl-CoA + CO2 + NADH + H+ (R08549, EC 1.2.1.105). Catalysed by dihydrolipoyl dehydrogenase: lpdA (Dfulv_39260), lpdA (Dfulv_39690); 2-oxoglutarate dehydrogenase E2 component (dihydrolipoamide succinyltransferase): Dfulv_34270; multifunctional 2-oxoglutarate metabolism enzyme: Dfulv_06000.
* 2-Oxoadipate => Glutaryl-CoA. 2-Oxoadipate + CoA + NAD+ <=> Glutaryl-CoA + CO2 + NADH + H+ (R01933, EC 1.2.1.-). Catalysed by dihydrolipoyl dehydrogenase: lpdA; 2-oxoglutarate dehydrogenase E2 component (dihydrolipoamide succinyltransferase): Dfulv_34270.
* Pyruvate => Acetyl-CoA. Pyruvate + CoA + NAD+ <=> Acetyl-CoA + CO2 + NADH + H+ (R00209, EC 1.2.1.104). Catalysed by pyruvate dehydrogenase E1 component: Dfulv_34840, aceE (Dfulv_39860); dihydrolipoyl dehydrogenase: lpdA; pyruvate dehydrogenase E2 component (dihydrolipoyllysine-residue acetyltransferase): sucB (Dfulv_39695).
* Pyruvate => Acetyl-CoA. 2 Reduced ferredoxin + Acetyl-CoA + CO2 + 2 H+ <=> 2 Oxidized ferredoxin + Pyruvate + CoA (R01196, EC 1.2.7.11). Catalysed by 2-oxoglutarate/2-oxoacid ferredoxin oxidoreductase subunit alpha: Dfulv_04385, Dfulv_25765; 2-oxoglutarate/2-oxoacid ferredoxin oxidoreductase subunit beta: Dfulv_04390, Dfulv_25760.
* 3-Methyl-2-oxobutanoic acid => 2-Methylpropanoyl-CoA. 3-Methyl-2-oxobutanoic acid + CoA + NAD+ <=> 2-Methylpropanoyl-CoA + CO2 + NADH + H+ (R01210, EC 1.2.1.25). Catalysed by 2-oxoisovalerate dehydrogenase E1 component subunit alpha: pdhA (Dfulv_00575), Dfulv_21000; 2-oxoisovalerate dehydrogenase E1 component subunit beta: Dfulv_00570, Dfulv_21005; dihydrolipoyl dehydrogenase: lpdA; 2-oxoisovalerate dehydrogenase E2 component (dihydrolipoyl transacylase): Dfulv_00565, Dfulv_21010; 2-oxoisovalerate dehydrogenase E1 component: Dfulv_22710, Dfulv_39880.
* 2-Oxobutanoate <=> (S)-2-Aminobutanoate. (S)-2-Aminobutanoate + 2-Oxoglutarate <=> 2-Oxobutanoate + L-Glutamate (R10991, EC 2.6.1.42). Catalysed by branched-chain amino acid aminotransferase: Dfulv_07345, Dfulv_45495.
* (S)-3-Methyl-2-oxopentanoic acid => (S)-2-Methylbutanoyl-CoA. (S)-3-Methyl-2-oxopentanoic acid + CoA + NAD+ <=> (S)-2-Methylbutanoyl-CoA + CO2 + NADH + H+ (R03171, EC 1.2.1.25). Catalysed by 2-oxoisovalerate dehydrogenase E1 component subunit alpha: pdhA, Dfulv_21000; 2-oxoisovalerate dehydrogenase E1 component subunit beta: Dfulv_00570, Dfulv_21005; dihydrolipoyl dehydrogenase: lpdA; 2-oxoisovalerate dehydrogenase E2 component (dihydrolipoyl transacylase): Dfulv_00565, Dfulv_21010; 2-oxoisovalerate dehydrogenase E1 component: Dfulv_22710, Dfulv_39880.
* Oxaloacetate <=> L-Aspartate. L-Aspartate + 2-Oxoglutarate <=> Oxaloacetate + L-Glutamate (R00355, EC 2.6.1.1). Catalysed by aspartate aminotransferase: Dfulv_32930, Dfulv_34685.
* alpha-Isopropylmalate => (2R,3S)-3-Isopropylmalate. (2R,3S)-3-Isopropylmalate <=> alpha-Isopropylmalate (R10170, EC 4.2.1.33). Catalysed by 3-isopropylmalate/(R)-2-methylmalate dehydratase large subunit: leuC; 3-isopropylmalate/(R)-2-methylmalate dehydratase small subunit: leuD.
* (2R,3S)-3-Isopropylmalate => 4-Methyl-2-oxopentanoate. (2R,3S)-3-Isopropylmalate + NAD+ <=> 4-Methyl-2-oxopentanoate + CO2 + NADH + H+ (R10052, EC 1.1.1.85). Catalysed by 3-isopropylmalate dehydrogenase: Dfulv_07340.
* 4-Methyl-2-oxopentanoate <=> L-Leucine. L-Leucine + 2-Oxoglutarate <=> 4-Methyl-2-oxopentanoate + L-Glutamate (R01090, EC 2.6.1.42). Catalysed by branched-chain amino acid aminotransferase: Dfulv_07345, Dfulv_45495.
* 4-Methyl-2-oxopentanoate => 3-Methylbutanoyl-CoA. 4-Methyl-2-oxopentanoate + CoA + NAD+ <=> 3-Methylbutanoyl-CoA + CO2 + NADH + H+ (R01651, EC 1.2.1.25). Catalysed by 2-oxoisovalerate dehydrogenase E1 component subunit alpha: pdhA, Dfulv_21000; 2-oxoisovalerate dehydrogenase E1 component subunit beta: Dfulv_00570, Dfulv_21005; dihydrolipoyl dehydrogenase: lpdA; 2-oxoisovalerate dehydrogenase E2 component (dihydrolipoyl transacylase): Dfulv_00565, Dfulv_21010; 2-oxoisovalerate dehydrogenase E1 component: Dfulv_22710, Dfulv_39880.
* 2-(2'-Methylthio)ethylmalic acid <=> 3-(2'-Methylthio)ethylmalic acid (R08620, EC 4.2.1.170). Catalysed by 3-isopropylmalate/(R)-2-methylmalate dehydratase large subunit: leuC.
* Links 2-Oxo-5-methylthiopentanoic acid and Homomethionine. 2-Oxo-5-methylthiopentanoic acid + L-Amino acid <=> Homomethionine + 2-Oxo acid (R08622, EC 2.6.1.-). Catalysed by branched-chain amino acid aminotransferase: Dfulv_07345, Dfulv_45495.
* 2-(3'-Methylthio)propylmalic acid <=> 3-(3'-Methylthio)propylmalic acid (R08624, EC 4.2.1.170). Catalysed by 3-isopropylmalate/(R)-2-methylmalate dehydratase large subunit: leuC.
* Links 2-Oxo-6-methylthiohexanoic acid and Dihomomethionine. 2-Oxo-6-methylthiohexanoic acid + L-Amino acid <=> Dihomomethionine + 2-Oxo acid (R08626, EC 2.6.1.-). Catalysed by branched-chain amino acid aminotransferase: Dfulv_07345, Dfulv_45495.
* 2-(4'-Methylthio)butylmalic acid <=> 3-(4'-Methylthio)butylmalic acid (R08628, EC 4.2.1.170). Catalysed by 3-isopropylmalate/(R)-2-methylmalate dehydratase large subunit: leuC.
* 2-(5'-Methylthio)pentylmalic acid <=> 3-(5'-Methylthio)pentylmalic acid (R08634, EC 4.2.1.170). Catalysed by 3-isopropylmalate/(R)-2-methylmalate dehydratase large subunit: leuC.
* 2-(6'-Methylthio)hexylmalic acid <=> 3-(6'-Methylthio)hexylmalic acid (R08641, EC 4.2.1.170). Catalysed by 3-isopropylmalate/(R)-2-methylmalate dehydratase large subunit: leuC.
* 2-(7'-Methylthio)heptylmalic acid <=> 3-(7'-Methylthio)heptylmalic acid (R08645, EC 4.2.1.170). Catalysed by 3-isopropylmalate/(R)-2-methylmalate dehydratase large subunit: leuC.

[Modules complete in this genome]
* Valine/isoleucine biosynthesis, pyruvate => valine / 2-oxobutanoate => isoleucine (M00019)
* Ornithine biosynthesis, glutamate => ornithine (M00028)
* Citrate cycle, first carbon oxidation, oxaloacetate => 2-oxoglutarate (M00010)
* Citrate cycle, second carbon oxidation, 2-oxoglutarate => oxaloacetate (M00011)
* Leucine biosynthesis, 2-oxoisovalerate => 2-oxoisocaproate (M00432)
* Pyruvate oxidation, pyruvate => acetyl-CoA (M00307)
